One subsystem of Smeli (uditakankananonononono/mega27-02-virtual-cell), a genome-scale metabolic model of Sinorhizobium meliloti 1021: 5 reactions and 6 genes.
The model file names no subsystems; reactions are grouped by the subsystem or pathway that their identifiers have in BiGG, VMH, KEGG or MetaCyc, so a group may be only a fragment of its pathway.

1. Aminoacetaldehyde oxidation
   Aminoacetaldehyde + H2O + NAD+ <-> Glycine + 2 H+ + NADH  (cytosol)
   Genes: SMc01971

2. Adenosine 5'-phosphosulfate reductase;, EC 1.8.4.10
   Adenosine 5'-phosphosulfate + Reduced thioredoxin -> AMP + 2 H+ + Sulfite + Oxidized thioredoxin  (cytosol)
   Genes: SMc00092 or SMc02761 or SMc03801

3. Adenosine 5  phosphosulfate reductase
   Adenosine 5'-phosphosulfate + Glutaredoxin (reduced) -> AMP + Glutaredoxin (oxidized) + 2 H+ + Sulfite  (cytosol)
   Genes: SMc02443

4. FMNH2 dependent monooxygenase  pentanesulfonate
   Reduced FMN + O2 + Pentanesulfonate -> FMN C17H19N4O9P + H2O + H+ + Pentanal + Sulfite  (cytosol)

5. FMNH2 dependent dimethylsulfone monooxygenase
   Dimethyl sulfone + 2 Reduced FMN + 2 O2 -> Formaldehyde + 2 FMN C17H19N4O9P + 2 H2O + 5 H+ + Methanesulfonate  (cytosol)
   Genes: SMa0794

Subsystem: Sulfur metabolism